Reactions with no subsystem in Homo sapiens (part 8 of 10)
Subsystem of batch_ecHMR2 (SysBioChalmers/EnzymeConstrained_humanModels), a genome-scale metabolic model of Homo sapiens. It holds 1834 reactions.

reaction | equation | compartment | EC | gene rule | PMID
(No1) | m3gacpail heparan sulfate [endoplasmic reticulum] + PE-LD pool [endoplasmic reticulum] + 2.81436e-07 prot_O95427 [peroxisome] => 1,2-diacylglycerol-LD-PE pool [endoplasmic reticulum] + m2emgacpail heparan sulfate [endoplasmic reticulum] | several | - | - | -
(No1) | dolichyl-phosphate-D-mannose [endoplasmic reticulum] + m2emgacpail heparan sulfate [endoplasmic reticulum] + 3.91788e-06 prot_Q86VD9 [peroxisome] => dolichyl-phosphate [endoplasmic reticulum] + m3emgacpail heparan sulfate [endoplasmic reticulum] | several | - | - | -
(No1) | m2gacpail heparan sulfate [endoplasmic reticulum] + PE-LD pool [endoplasmic reticulum] + 2.81436e-07 prot_O95427 [peroxisome] => 1,2-diacylglycerol-LD-PE pool [endoplasmic reticulum] + memgacpail heparan sulfate [endoplasmic reticulum] | several | - | - | -
(No1) | dolichyl-phosphate-D-mannose [endoplasmic reticulum] + memgacpail heparan sulfate [endoplasmic reticulum] + 3.91788e-06 prot_Q92521 [peroxisome] => dolichyl-phosphate [endoplasmic reticulum] + m2emgacpail heparan sulfate [endoplasmic reticulum] | several | - | - | -
(No1) | mgacpail heparan sulfate [endoplasmic reticulum] + PE-LD pool [endoplasmic reticulum] + 2.81436e-07 prot_O95427 [peroxisome] => 1,2-diacylglycerol-LD-PE pool [endoplasmic reticulum] + emgacpail heparan sulfate [endoplasmic reticulum] | several | - | - | -
(No1) | dolichyl-phosphate-D-mannose [endoplasmic reticulum] + emgacpail heparan sulfate [endoplasmic reticulum] + 3.91788e-06 prot_Q9NUD9 [peroxisome] => dolichyl-phosphate [endoplasmic reticulum] + memgacpail heparan sulfate [endoplasmic reticulum] | several | - | - | -
(No1) | em3gacpail heparan sulfate [endoplasmic reticulum] + PE-LD pool [endoplasmic reticulum] + 2.81436e-07 prot_O95427 [peroxisome] => 1,2-diacylglycerol-LD-PE pool [endoplasmic reticulum] + em2emgacpail heparan sulfate [endoplasmic reticulum] | several | - | - | -
(No1) | dolichyl-phosphate-D-mannose [endoplasmic reticulum] + em2emgacpail heparan sulfate [endoplasmic reticulum] + 3.91788e-06 prot_Q86VD9 [peroxisome] => dolichyl-phosphate [endoplasmic reticulum] + mem2emgacpail heparan sulfate [endoplasmic reticulum] | several | - | - | -
(No1) | emem2gacpail heparan sulfate [endoplasmic reticulum] + PE-LD pool [endoplasmic reticulum] + 2.81436e-07 prot_O95427 [peroxisome] => 1,2-diacylglycerol-LD-PE pool [endoplasmic reticulum] + gpi heparan sulfate [endoplasmic reticulum] | several | - | - | -
(No1) | em2emgacpail_prot heparan sulfate [endoplasmic reticulum] + H2O [endoplasmic reticulum] + 2.83736e-07 prot_Q75T13 [peroxisome] => dem2emgacpail_prot heparan sulfate [endoplasmic reticulum] + palmitate [endoplasmic reticulum] | several | - | - | -
(No1) | gpi_prot heparan sulfate [endoplasmic reticulum] + H2O [endoplasmic reticulum] + 2.83736e-07 prot_Q75T13 [peroxisome] => dgpi_prot heparan sulfate [endoplasmic reticulum] + palmitate [endoplasmic reticulum] | several | - | - | -
(No1) | H+ [cytosol] + NADPH [cytosol] + O2 [cytosol] + progesterone [cytosol] + 2.17865e-05 prot_P05093 [peroxisome] => 17alpha-hydroxyprogesterone [cytosol] + H2O [cytosol] + NADP+ [cytosol] | several | - | - | -
(No1) | cortisol [cytosol] + NADP+ [cytosol] + 0.00146199 prot_P28845 [peroxisome] => cortisone [cytosol] + H+ [cytosol] + NADPH [cytosol] | several | - | - | -
(No1) | prostaglandin H2 [endoplasmic reticulum] + 0.000113379 prot_Q16647 [peroxisome] => prostaglandin I2 [endoplasmic reticulum] | several | - | - | -
(No1) | prostaglandin H2 [endoplasmic reticulum] + 1.02501e-05 prot_P24557 [peroxisome] => thromboxane A2 [endoplasmic reticulum] | several | - | - | -
(No1) | DHAP + palmitoyl-CoA + 0.000241546 prot_O15228 => 1-palmitoyl-dihydroxyacetone-phosphate + CoA | peroxisome | - | - | -
(No1) | 1-palmitoyl-dihydroxyacetone-phosphate + hexadecanol + 5.79428e-08 prot_O15228 => GO3P + palmitate | peroxisome | - | - | -
(No1) | GO3P [cytosol] + H+ [cytosol] + NADPH [cytosol] + 3.80518e-06 prot_O15228 [peroxisome] => 1-hexadecylglycerol-3-phosphate [cytosol] + NADP+ [cytosol] | several | - | - | -
(No1) | 1-(1-alkenyl)-sn-glycero-3-phosphoethanolamine [cytosol] + H2O [cytosol] + 6.31313e-08 prot_Q6UWR7 [peroxisome] => 1-(1-alkenyl)-sn-glycerol [cytosol] + ethanolamine-phosphate [cytosol] | several | - | - | -
(No1) | 1-(1-alkenyl)-sn-glycero-3-phosphoethanolamine [cytosol] + H2O [cytosol] + 6.31313e-08 prot_Q13822 [peroxisome] => 1-(1-alkenyl)-sn-glycero-3-phosphate [cytosol] + ethanolamine [cytosol] | several | - | - | -
(No1) | UDP-galactose [Golgi apparatus] + Xyl-L-Ser-[protein] [Golgi apparatus] + 5.46162e-08 prot_Q9UBV7 [peroxisome] => Gal-Xyl-L-Ser-[protein] [Golgi apparatus] + UDP [Golgi apparatus] | several | - | - | -
(No1) | Gal-Xyl-L-Ser-[protein] [Golgi apparatus] + UDP-galactose [Golgi apparatus] + 5.46162e-08 prot_Q96L58 [peroxisome] => Gal2-Xyl-L-Ser-[protein] [Golgi apparatus] + UDP [Golgi apparatus] | several | - | - | -
(No1) | heparan sulfate, precursor 10 [Golgi apparatus] + 4.48029e-07 prot_O94923 [peroxisome] => heparan sulfate, precursor 11 [Golgi apparatus] | several | - | - | -
(No1) | heparan sulfate, precursor 11 [Golgi apparatus] + 2 PAPS [Golgi apparatus] + 8.41751e-07 prot_Q7LGA3 [peroxisome] => heparan sulfate, precursor 12 [Golgi apparatus] + 2 PAP [Golgi apparatus] | several | - | - | -
(No1) | chondroitin sulfate A (GalNAc4S-GlcA), B (IdoA2S-GalNAc4S), and E (GalNAc4,6diS-GlcA), precursor 1 [Golgi apparatus] + 2 PAPS [Golgi apparatus] + 8.41751e-07 prot_Q9NS84 [peroxisome] => chondroitin sulfate E (GalNAc4,6diS-GlcA), precursor 2 [Golgi apparatus] + 2 PAP [Golgi apparatus] | several | - | - | -
(No1) | chondroitin sulfate C (GalNAc6S-GlcA) and D (GlcNAc6S-GlcA2S), precursor 1 [Golgi apparatus] + PAPS [Golgi apparatus] + 8.41751e-07 prot_Q9Y2C2 [peroxisome] => chondroitin sulfate D (GlcNAc6S-GlcA2S) precursor 2 [Golgi apparatus] + PAP [Golgi apparatus] | several | - | - | -
(No1) | chondroitin sulfate D (GlcNAc6S-GlcA2S), precursor 5 [Golgi apparatus] + PAPS [Golgi apparatus] + 8.41751e-07 prot_Q9Y2C2 [peroxisome] => chondroitin sulfate D (GlcNAc6S-GlcA2S) proteoglycan [Golgi apparatus] + PAP [Golgi apparatus] | several | - | - | -
(No1) | chondroitin sulfate E (GalNAc4,6diS-GlcA), precursor 5a [Golgi apparatus] + PAPS [Golgi apparatus] + 8.41751e-07 prot_Q9NS84 [peroxisome] => chondroitin sulfate E (GalNAc4,6diS-GlcA) proteoglycan [Golgi apparatus] + PAP [Golgi apparatus] | several | - | - | -
(No1) | chondroitin sulfate A (GalNAc4S-GlcA), free chain [lysosome] + H2O [lysosome] + 1.9425e-06 prot_P15848 [peroxisome] => chondroitin sulfate A (GalNAc4S-GlcA), degradation product 1 [lysosome] + sulfate [lysosome] | several | - | - | -
(No1) | chondroitin sulfate B - dermatan sulfate (IdoA2S-GalNAc4S), free chain [lysosome] + H2O [lysosome] + 1.9425e-06 prot_P15848 [peroxisome] => chondroitin sulfate B - dermatan sulfate (IdoA2S-GalNAc4S), degradation product 1 [lysosome] + sulfate [lysosome] | several | - | - | -
(No1) | chondroitin sulfate B - dermatan sulfate (IdoA2S-GalNAc4S), degradation product 2 [lysosome] + H2O [lysosome] + 2.77778e-07 prot_P22304 [peroxisome] => chondroitin sulfate B - dermatan sulfate (IdoA2S-GalNAc4S), degradation product 3 [lysosome] + sulfate [lysosome] | several | - | - | -
(No1) | chondroitin sulfate B - dermatan sulfate (IdoA2S-GalNAc4S), degradation product 3 [lysosome] + H2O [lysosome] + 0.000334672 prot_P35475 [peroxisome] => chondroitin sulfate A (GalNAc4S-GlcA), degradation product 3 [lysosome] + L-iduronic acid [lysosome] | several | - | - | -
(No1) | chondroitin sulfate A (GalNAc4S-GlcA), degradation product 3 [lysosome] + H2O [lysosome] + 1.9425e-06 prot_P15848 [peroxisome] => chondroitin sulfate A (GalNAc4S-GlcA), degradation product 4 [lysosome] + sulfate [lysosome] | several | - | - | -
(No1) | chondroitin sulfate E (GalNAc4,6diS-GlcA), free chain [lysosome] + H2O [lysosome] + 1.9425e-06 prot_P15848 [peroxisome] => chondroitin sulfate E (GalNAc4,6diS-GlcA), degradation product 1 [lysosome] + sulfate [lysosome] | several | - | - | -
(No1) | chondroitin sulfate E (GalNAc4,6diS-GlcA), degradation product 4 [lysosome] + H2O [lysosome] + 1.9425e-06 prot_P15848 [peroxisome] => chondroitin sulfate E (GalNAc4,6diS-GlcA), degradation product 5 [lysosome] + sulfate [lysosome] | several | - | - | -
(No1) | H2O [lysosome] + heparan sulfate, free chain [lysosome] + 2.77778e-07 prot_P15586 [peroxisome] => heparan sulfate, degradation product 1 [lysosome] + sulfate [lysosome] | several | - | - | -
(No1) | H2O [lysosome] + heparan sulfate, degradation product 1 [lysosome] + 7.30994e-09 prot_P51688 [peroxisome] => heparan sulfate, degradation product 2 [lysosome] + sulfate [lysosome] | several | - | - | -
(No1) | H2O [lysosome] + heparan sulfate, degradation product 11 [lysosome] + 2.77778e-07 prot_P15586 [peroxisome] => heparan sulfate, degradation product 12 [lysosome] + sulfate [lysosome] | several | - | - | -
(No1) | H2O [lysosome] + heparan sulfate, degradation product 12 [lysosome] + 7.30994e-09 prot_P51688 [peroxisome] => heparan sulfate, degradation product 13 [lysosome] + sulfate [lysosome] | several | - | - | -
(No1) | H2O [lysosome] + heparan sulfate, degradation product 18 [lysosome] + 7.30994e-09 prot_P51688 [peroxisome] => heparan sulfate, degradation product 19 [lysosome] + sulfate [lysosome] | several | - | - | -
(No1) | H2O [lysosome] + heparan sulfate, degradation product 24 [lysosome] + 3.26797e-05 prot_P54802 [peroxisome] => heparan sulfate, degradation product 25 [lysosome] + N-acetylglucosamine [lysosome] | several | - | - | -
(No1) | 2 H2O [lysosome] + hyaluronan biosynthesis, precursor 1 [lysosome] + 1.85185e-07 prot_P08236 [peroxisome] => glucuronate [lysosome] + N-acetylglucosamine [lysosome] | several | - | - | -
(No1) | H2O [lysosome] + keratan sulfate I, degradation product 1 [lysosome] + 1.73611e-05 prot_P20933 [peroxisome] => [protein]-L-asparagine [lysosome] + keratan sulfate I, degradation product 2 [lysosome] | several | - | - | -
(No1) | H2O [lysosome] + keratan sulfate I, degradation product 2 [lysosome] + 7.61035e-07 prot_Q8NFI3 [peroxisome] => keratan sulfate I, degradation product 3 [lysosome] + N-acetylglucosamine [lysosome] | several | - | - | -
(No1) | H2O [lysosome] + keratan sulfate I, degradation product 6 [lysosome] + 2.77778e-07 prot_P15586 [peroxisome] => keratan sulfate I, degradation product 7 [lysosome] + sulfate [lysosome] | several | - | - | -
(No1) | H2O [lysosome] + keratan sulfate I, degradation product 9 [lysosome] + 2.77778e-07 prot_P15586 [peroxisome] => keratan sulfate I, degradation product 10 [lysosome] + sulfate [lysosome] | several | - | - | -
(No1) | H2O [lysosome] + keratan sulfate I, degradation product 12 [lysosome] + 2.77778e-07 prot_P15586 [peroxisome] => keratan sulfate I, degradation product 13 [lysosome] + sulfate [lysosome] | several | - | - | -
(No1) | H2O [lysosome] + keratan sulfate I, degradation product 15 [lysosome] + 2.77778e-07 prot_P15586 [peroxisome] => keratan sulfate I, degradation product 16 [lysosome] + sulfate [lysosome] | several | - | - | -
(No1) | H2O [lysosome] + keratan sulfate I, degradation product 18 [lysosome] + 2.77778e-07 prot_P15586 [peroxisome] => keratan sulfate I, degradation product 19 [lysosome] + sulfate [lysosome] | several | - | - | -
(No1) | H2O [lysosome] + keratan sulfate I, degradation product 21 [lysosome] + 2.77778e-07 prot_P15586 [peroxisome] => keratan sulfate I, degradation product 22 [lysosome] + sulfate [lysosome] | several | - | - | -
(No1) | H2O [lysosome] + keratan sulfate I, degradation product 24 [lysosome] + 2.77778e-07 prot_P15586 [peroxisome] => keratan sulfate I, degradation product 25 [lysosome] + sulfate [lysosome] | several | - | - | -
(No1) | H2O [lysosome] + keratan sulfate I, degradation product 27 [lysosome] + 2.77778e-07 prot_P15586 [peroxisome] => keratan sulfate I, degradation product 28 [lysosome] + sulfate [lysosome] | several | - | - | -
(No1) | H2O [lysosome] + keratan sulfate I, degradation product 30 [lysosome] + 2.77778e-07 prot_P15586 [peroxisome] => keratan sulfate I, degradation product 31 [lysosome] + sulfate [lysosome] | several | - | - | -
(No1) | H2O [lysosome] + keratan sulfate I, degradation product 33 [lysosome] + 2.77778e-07 prot_P15586 [peroxisome] => keratan sulfate I, degradation product 34 [lysosome] + sulfate [lysosome] | several | - | - | -
(No1) | H2O [lysosome] + keratan sulfate I, degradation product 36 [lysosome] + 2.77778e-07 prot_P15586 [peroxisome] => keratan sulfate I, degradation product 37 [lysosome] + sulfate [lysosome] | several | - | - | -
(No1) | H2O [lysosome] + keratan sulfate II (core 2-linked), degradation product 3 [lysosome] + 2.77778e-07 prot_P15586 [peroxisome] => keratan sulfate II (core 2-linked), degradation product 4 [lysosome] + sulfate [lysosome] | several | - | - | -
(No1) | H2O [lysosome] + keratan sulfate II (core 2-linked), degradation product 6 [lysosome] + 2.77778e-07 prot_P15586 [peroxisome] => keratan sulfate II (core 2-linked), degradation product 7 [lysosome] + sulfate [lysosome] | several | - | - | -
(No1) | Tn-antigen [lysosome] + UDP [lysosome] + 1.70416e-05 prot_P17050 [peroxisome] => [protein]-L-serine [lysosome] + UDP-N-acetyl-D-galactosamine [lysosome] | several | - | - | -
(No1) | H2O [lysosome] + keratan sulfate II (core 4-linked), degradation product 3 [lysosome] + 2.77778e-07 prot_P15586 [peroxisome] => keratan sulfate II (core 4-linked), degradation product 4 [lysosome] + sulfate [lysosome] | several | - | - | -
(No1) | cocaine [endoplasmic reticulum] + H2O [endoplasmic reticulum] + 0.000155792 prot_P23141 [peroxisome] => benzoate [endoplasmic reticulum] + ecgonine-methyl ester [endoplasmic reticulum] | several | - | - | -
(No1) | ecgonine-methyl ester [endoplasmic reticulum] + H2O [endoplasmic reticulum] + 5.17277e-08 prot_P22760 [peroxisome] => ecgonine [endoplasmic reticulum] + methanol [endoplasmic reticulum] | several | - | - | -
(No1) | 7alpha,12alpha-dihydroxycholest-4-en-3-one [cytosol] + H+ [cytosol] + NADPH [cytosol] + 0.000154321 prot_P51857 [peroxisome] => 7alpha,12alpha-dihydroxy-5beta-cholestan-3-one [cytosol] + NADP+ [cytosol] | several | - | - | -
(No1) | 7alpha,12alpha-dihydroxy-5beta-cholestan-3-one [cytosol] + H+ [cytosol] + NADH [cytosol] + 1.26263e-09 prot_P17516 [peroxisome] => 5beta-cholestan-3alpha,7alpha,12alpha-triol [cytosol] + NAD+ [cytosol] | several | - | - | -
(No1) | 5beta-cholestan-3alpha,7alpha,12alpha-triol [cytosol] + H+ [cytosol] + NADPH [cytosol] + O2 [cytosol] + 4.20875e-06 prot_Q02318 [peroxisome] => 5beta-cholestane-3alpha,7alpha,12alpha,26-tetrol [cytosol] + H2O [cytosol] + NADP+ [cytosol] | several | - | - | -
(No1) | 5beta-cholestane-3alpha,7alpha,12alpha,26-tetrol [cytosol] + NAD+ [cytosol] + 4.20875e-06 prot_Q02318 [peroxisome] => 3alpha,7alpha,12alpha-trihydroxy-5beta-cholestan-26-al [cytosol] + H+ [cytosol] + NADH [cytosol] | several | - | - | -
(No1) | 3alpha,7alpha,12alpha-trihydroxy-5beta-cholestan-26-al [cytosol] + H2O [cytosol] + NAD+ [cytosol] + 4.20875e-06 prot_Q02318 [peroxisome] => 3alpha,7alpha,12alpha-trihydroxy-5beta-cholestanate [cytosol] + H+ [cytosol] + NADH [cytosol] | several | - | - | -
(No1) | 3alpha,7alpha,12alpha-trihydroxy-5beta-cholestan-26-al [cytosol] + H+ [cytosol] + NADH [cytosol] + 4.20875e-06 prot_Q02318 [peroxisome] => 5beta-cholestane-3alpha,7alpha,12alpha,27-tetraol [cytosol] + NAD+ [cytosol] | several | - | - | -
(reversible) (No1) | 5beta-cholestane-3alpha,7alpha,12alpha,27-tetraol [cytosol] + NAD+ [cytosol] + 4.20875e-06 prot_Q02318 [peroxisome] => 3alpha,7alpha,12alpha-trihydroxy-5beta-cholestan-26-al [cytosol] + H+ [cytosol] + NADH [cytosol] | several | - | - | -
(No1) | 5beta-cholestan-3alpha,7alpha,12alpha-triol [mitochondria] + H+ [mitochondria] + NADPH [mitochondria] + O2 [mitochondria] + 4.20875e-06 prot_Q02318 [peroxisome] => 5beta-cholestane-3alpha,7alpha,12alpha,26-tetrol [mitochondria] + H2O [mitochondria] + NADP+ [mitochondria] | several | - | - | -
(No1) | 5beta-cholestane-3alpha,7alpha,12alpha,26-tetrol [mitochondria] + NAD+ [mitochondria] + 4.20875e-06 prot_Q02318 [peroxisome] => 3alpha,7alpha,12alpha-trihydroxy-5beta-cholestan-26-al [mitochondria] + H+ [mitochondria] + NADH [mitochondria] | several | - | - | -
(No1) | 3alpha,7alpha,12alpha-trihydroxy-5beta-cholestan-26-al [mitochondria] + H+ [mitochondria] + NADH [mitochondria] + O2 [mitochondria] + 4.20875e-06 prot_Q02318 [peroxisome] => 3alpha,7alpha,12alpha-trihydroxy-5beta-cholestanate [mitochondria] + H2O [mitochondria] + NAD+ [mitochondria] | several | - | - | -
(No1) | 3alpha,7alpha,12alpha-trihydroxy-5beta-cholestan-26-al [mitochondria] + H+ [mitochondria] + NADPH [mitochondria] + O2 [mitochondria] + 4.20875e-06 prot_Q02318 [peroxisome] => 3alpha,7alpha,12alpha-trihydroxy-5beta-cholestanate [mitochondria] + H2O [mitochondria] + NADP+ [mitochondria] | several | - | - | -
(No1) | 5beta-cholestane-3alpha,7alpha,12alpha,26-tetrol [mitochondria] + NADP+ [mitochondria] + 4.20875e-06 prot_Q02318 [peroxisome] => 3alpha,7alpha,12alpha-trihydroxy-5beta-cholestan-26-al [mitochondria] + H+ [mitochondria] + NADPH [mitochondria] | several | - | - | -
(No1) | 3alpha,7alpha,12alpha-trihydroxy-5beta-cholest-24-enoyl-CoA + H2O + 2.52525e-07 prot_P51659 => (24R,25R)3alpha,7alpha,12alpha,24-tetrahydroxy-5beta-cholestanoyl-CoA | peroxisome | - | - | -
(No1) | choloyl-CoA [cytosol] + H2O [cytosol] + 2.83736e-07 prot_O14734 [peroxisome] => cholate [cytosol] + CoA [cytosol] | several | - | - | -
(No1) | cholate [cytosol] + H2O [cytosol] + NADP+ [cytosol] + 7.14082e-07 prot_P22680 [peroxisome] => 3alpha,12alpha-dihydroxy-5beta-cholanate [cytosol] + H+ [cytosol] + NADPH [cytosol] + O2 [cytosol] | several | - | - | -
(No1) | choloyl-CoA [mitochondria] + H2O [mitochondria] + 2.83736e-07 prot_O14734 [peroxisome] => cholate [mitochondria] + CoA [mitochondria] | several | - | - | -
(No1) | choloyl-CoA + H2O + 2.83736e-07 prot_O14734 => cholate + CoA | peroxisome | - | - | -
(No1) | 7alpha-hydroxycholest-4-en-3-one [cytosol] + H+ [cytosol] + NADPH [cytosol] + 0.000154321 prot_P51857 [peroxisome] => 7alpha-hydroxy-5beta-cholestan-3-one [cytosol] + NADP+ [cytosol] | several | - | - | -
(No1) | 7alpha-hydroxy-5beta-cholestan-3-one [cytosol] + H+ [cytosol] + NADH [cytosol] + 1.26263e-09 prot_P17516 [peroxisome] => 5beta-cholestane-3alpha,7alpha-diol [cytosol] + NAD+ [cytosol] | several | - | - | -
(No1) | 5beta-cholestane-3alpha,7alpha-diol [cytosol] + H+ [cytosol] + NADPH [cytosol] + O2 [cytosol] + 4.20875e-06 prot_Q02318 [peroxisome] => 5beta-cholestane-3alpha,7alpha,26-triol [cytosol] + H2O [cytosol] + NADP+ [cytosol] | several | - | - | -
(No1) | 5beta-cholestane-3alpha,7alpha-diol [mitochondria] + H+ [mitochondria] + NADPH [mitochondria] + O2 [mitochondria] + 4.20875e-06 prot_Q02318 [peroxisome] => 5beta-cholestane-3alpha,7alpha,26-triol [mitochondria] + H2O [mitochondria] + NADP+ [mitochondria] | several | - | - | -
(No1) | 5beta-cholestane-3alpha,7alpha,26-triol [mitochondria] + NADP+ [mitochondria] + 4.20875e-06 prot_Q02318 [peroxisome] => 3alpha,7alpha-dihydroxy-5beta-cholestan-26-al [mitochondria] + H+ [mitochondria] + NADPH [mitochondria] | several | - | - | -
(No1) | 3alpha,7alpha-dihydroxy-5beta-cholestan-26-al [mitochondria] + H+ [mitochondria] + NADPH [mitochondria] + O2 [mitochondria] + 4.20875e-06 prot_Q02318 [peroxisome] => 3alpha,7alpha-dihydroxy-5beta-cholestanate [mitochondria] + H2O [mitochondria] + NADP+ [mitochondria] | several | - | - | -
(No1) | 5beta-cholestane-3alpha,7alpha-diol [mitochondria] + H+ [mitochondria] + NADPH [mitochondria] + O2 [mitochondria] + 4.20875e-06 prot_Q02318 [peroxisome] => 5beta-cholestane-3alpha,7alpha,27-triol [mitochondria] + H2O [mitochondria] + NADP+ [mitochondria] | several | - | - | -
(No1) | 5beta-cholestane-3alpha,7alpha,27-triol [mitochondria] + NAD+ [mitochondria] + 4.20875e-06 prot_Q02318 [peroxisome] => 3alpha,7alpha-dihydroxy-5beta-cholestan-27-al [mitochondria] + H+ [mitochondria] + NADH [mitochondria] | several | - | - | -
(No1) | 3alpha,7alpha-dihydroxy-5beta-cholestan-27-al [mitochondria] + H2O [mitochondria] + NADP+ [mitochondria] + 4.20875e-06 prot_Q02318 [peroxisome] => 3alpha,7alpha-dihydroxy-5beta-cholestanate [mitochondria] + H+ [mitochondria] + NADPH [mitochondria] | several | - | - | -
(No1) | 5beta-cholestan-3alpha,7alpha,12alpha,24(S)-tetrol [mitochondria] + H+ [mitochondria] + NADPH [mitochondria] + O2 [mitochondria] + 4.20875e-06 prot_Q02318 [peroxisome] => 5beta-cholestan-3alpha,7alpha,12alpha,24(S),27-pentol [mitochondria] + H2O [mitochondria] + NADP+ [mitochondria] | several | - | - | -
(No1) | 5beta-cholestan-3alpha,7alpha,12alpha,24(S),27-pentol [mitochondria] + NADPH [mitochondria] + O2 [mitochondria] + 4.20875e-06 prot_Q02318 [peroxisome] => 3alpha,7alpha,12alpha,24(S)-tetrahydroxy-5beta-cholestan-27-al [mitochondria] + H+ [mitochondria] + H2O [mitochondria] + NADP+ [mitochondria] | several | - | - | -
(No1) | 3alpha,7alpha,12alpha,24(S)-tetrahydroxy-5beta-cholestan-27-al [mitochondria] + 3 H+ [mitochondria] + NADPH [mitochondria] + O2 [mitochondria] + 4.20875e-06 prot_Q02318 [peroxisome] => H2O [mitochondria] + NADP+ [mitochondria] + tetraHCA [mitochondria] | several | - | - | -
(No1) | 5beta-cholestan-3alpha,7alpha,24(S)-triol [mitochondria] + H+ [mitochondria] + NADPH [mitochondria] + O2 [mitochondria] + 4.20875e-06 prot_Q02318 [peroxisome] => 5beta-cholestan-3alpha,7alpha,24(S),27-tetrol [mitochondria] + H2O [mitochondria] + NADP+ [mitochondria] | several | - | - | -
(No1) | 5beta-cholestan-3alpha,7alpha,24(S),27-tetrol [mitochondria] + NADPH [mitochondria] + O2 [mitochondria] + 4.20875e-06 prot_Q02318 [peroxisome] => 3alpha,7alpha,24(S)-trihydroxy-5beta-cholestan-27-al [mitochondria] + H+ [mitochondria] + H2O [mitochondria] + NADP+ [mitochondria] | several | - | - | -
(No1) | 3alpha,7alpha,24(S)-trihydroxy-5beta-cholestan-27-al [mitochondria] + H+ [mitochondria] + NADPH [mitochondria] + O2 [mitochondria] + 4.20875e-06 prot_Q02318 [peroxisome] => 3,7,24THCA [mitochondria] + H2O [mitochondria] + NADP+ [mitochondria] | several | - | - | -
(No1) | 25(R)TetraHCA-CoA + 6.17284e-07 prot_Q9UHK6 => (24R,25R)3alpha,7alpha,12alpha,24-tetrahydroxy-5beta-cholestanoyl-CoA | peroxisome | - | - | -
(No1) | 3,7,24THCA-CoA + 6.17284e-07 prot_Q9UHK6 => (24R,25R)3alpha,7alpha,24-trihydroxy-5beta-cholestanoyl-CoA | peroxisome | - | - | -
(No1) | (24R,25R)3alpha,7alpha,24-trihydroxy-5beta-cholestanoyl-CoA + NAD+ + 2.52525e-07 prot_P51659 => 3alpha,7alpha-dihydroxy-24-oxo-5beta-cholestanoyl coa + H+ + NADH | peroxisome | - | - | -
(No1) | cholesterol [mitochondria] + H+ [mitochondria] + NADPH [mitochondria] + O2 [mitochondria] + 4.20875e-06 prot_Q02318 [peroxisome] => 27-hydroxycholesterol [mitochondria] + H2O [mitochondria] + NADP+ [mitochondria] | several | - | - | -
(No1) | 27-hydroxycholesterol [cytosol] + H+ [cytosol] + NADPH [cytosol] + O2 [cytosol] + 2.17865e-05 prot_O75881 [peroxisome] => cholest-5-ene-3beta,7alpha,27-triol [cytosol] + H2O [cytosol] + NADP+ [cytosol] | several | - | - | -
(No1) | cholest-5-ene-3beta,7alpha,27-triol [cytosol] + NAD+ [cytosol] + 8.96057e-08 prot_Q9H2F3 [peroxisome] => 4-cholesten-7alpha,27-diol-3-one [cytosol] + H+ [cytosol] + NADH [cytosol] | several | - | - | -
(No1) | 4-cholesten-7alpha,27-diol-3-one [cytosol] + H+ [cytosol] + NADPH [cytosol] + O2 [cytosol] + 3.84734e-08 prot_Q9UNU6 [peroxisome] => 4-cholesten-7alpha,12alpha,27-triol-3-one [cytosol] + H2O [cytosol] + NADP+ [cytosol] | several | - | - | -
(No1) | 4-cholesten-7alpha,12alpha,27-triol-3-one [cytosol] + H+ [cytosol] + NADPH [cytosol] + 0.000154321 prot_P51857 [peroxisome] => 5beta-cholestan-7alpha,12alpha,27-triol-3-one [cytosol] + NADP+ [cytosol] | several | - | - | -
(No1) | 5beta-cholestan-7alpha,12alpha,27-triol-3-one [cytosol] + H+ [cytosol] + NADPH [cytosol] + 8.57339e-10 prot_P17516 [peroxisome] => 5beta-cholestane-3alpha,7alpha,12alpha,26-tetrol [cytosol] + NADP+ [cytosol] | several | - | - | -
(No1) | 4-cholesten-7alpha,27-diol-3-one [cytosol] + H+ [cytosol] + NADPH [cytosol] + 0.000154321 prot_P51857 [peroxisome] => 5beta-cholestan-7alpha,27-diol-3-one [cytosol] + NADP+ [cytosol] | several | - | - | -
(No1) | 5beta-cholestan-7alpha,27-diol-3-one [cytosol] + H+ [cytosol] + NADPH [cytosol] + 8.57339e-10 prot_P17516 [peroxisome] => 5beta-cholestane-3alpha,7alpha,26-triol [cytosol] + NADP+ [cytosol] | several | - | - | -
(No1) | cholesterol [mitochondria] + H+ [mitochondria] + NADPH [mitochondria] + O2 [mitochondria] + 7.32923e-06 prot_O95992 [peroxisome] => 26-hydroxycholesterol [mitochondria] + H2O [mitochondria] + NADP+ [mitochondria] | several | - | - | -
(No1) | 26-hydroxycholesterol [mitochondria] + NADP+ [mitochondria] + 4.20875e-06 prot_Q02318 [peroxisome] => 3beta-hydroxy-5-cholestenal [mitochondria] + H+ [mitochondria] + NADPH [mitochondria] | several | - | - | -
(No1) | 3beta-hydroxy-5-cholestenal [mitochondria] + H2O [mitochondria] + NADP+ [mitochondria] + 4.20875e-06 prot_Q02318 [peroxisome] => 3beta-hydroxy-5-cholestene-27-oate [mitochondria] + H+ [mitochondria] + NADPH [mitochondria] | several | - | - | -
(No1) | 3beta-hydroxy-5-cholestene-27-oate [mitochondria] + H+ [mitochondria] + NADPH [mitochondria] + O2 [mitochondria] + 4.20875e-06 prot_Q02318 [peroxisome] => 3beta,7alpha-dihydroxy-5-cholestenoate [mitochondria] + H2O [mitochondria] + NADP+ [mitochondria] | several | - | - | -
(No1) | 3beta,7alpha-dihydroxy-5-cholestenoate [mitochondria] + NADP+ [mitochondria] + 4.20875e-06 prot_Q02318 [peroxisome] => 7alpha-hydroxy-3-oxo-4-cholestenoic acid [mitochondria] + H+ [mitochondria] + NADPH [mitochondria] | several | - | - | -
(reversible) (No1) | 3beta-hydroxy-5-cholestene-27-oate [mitochondria] + H+ [mitochondria] + NADPH [mitochondria] + 4.20875e-06 prot_Q02318 [peroxisome] => 3beta-hydroxy-5-cholestenal [mitochondria] + H2O [mitochondria] + NADP+ [mitochondria] | several | - | - | -
(reversible) (No1) | 3beta-hydroxy-5-cholestenal [mitochondria] + H+ [mitochondria] + NADPH [mitochondria] + 4.20875e-06 prot_Q02318 [peroxisome] => 26-hydroxycholesterol [mitochondria] + NADP+ [mitochondria] | several | - | - | -
(No1) | cholest-5-ene-3beta,7alpha,27-triol [mitochondria] + NADPH [mitochondria] + O2 [mitochondria] + 4.20875e-06 prot_Q02318 [peroxisome] => 3beta,7alpha-dihydroxy-5-cholestenoate [mitochondria] + H+ [mitochondria] + H2O [mitochondria] + NADP+ [mitochondria] | several | - | - | -
(No1) | 5beta-cholestan-3alpha,7alpha,12alpha-triol [endoplasmic reticulum] + H+ [endoplasmic reticulum] + NADPH [endoplasmic reticulum] + O2 [endoplasmic reticulum] + 2.94256e-06 prot_P08684 [peroxisome] => 5beta-cholestane-3alpha,7alpha,12alpha,25-tetrol [endoplasmic reticulum] + H2O [endoplasmic reticulum] + NADP+ [endoplasmic reticulum] | several | - | - | -
(No1) | 5beta-cholestane-3alpha,7alpha,12alpha,25-tetrol [endoplasmic reticulum] + H+ [endoplasmic reticulum] + NADPH [endoplasmic reticulum] + O2 [endoplasmic reticulum] + 4.20875e-06 prot_Q02318 [peroxisome] => 5beta-cholestane-3alpha,7alpha,12alpha,24s,25-pentol [endoplasmic reticulum] + H2O [endoplasmic reticulum] + NADP+ [endoplasmic reticulum] | several | - | - | -
(No1) | 5beta-cholestane-3alpha,7alpha,12alpha,25-tetrol [endoplasmic reticulum] + H+ [endoplasmic reticulum] + NADPH [endoplasmic reticulum] + O2 [endoplasmic reticulum] + 2.94256e-06 prot_P08684 [peroxisome] => 5beta-cholestane-3alpha,7alpha,12alpha,23,25-pentol [endoplasmic reticulum] + H2O [endoplasmic reticulum] + NADP+ [endoplasmic reticulum] | several | - | - | -
(No1) | 5beta-cholestane-3alpha,7alpha,12alpha,25-tetrol [endoplasmic reticulum] + H+ [endoplasmic reticulum] + NADPH [endoplasmic reticulum] + O2 [endoplasmic reticulum] + 2.94256e-06 prot_P08684 [peroxisome] => 5beta-cholestane-3alpha,7alpha,12alpha,24r,25-pentol [endoplasmic reticulum] + H2O [endoplasmic reticulum] + NADP+ [endoplasmic reticulum] | several | - | - | -
(No1) | 5beta-cholestane-3alpha,7alpha,12alpha,25-tetrol [endoplasmic reticulum] + H+ [endoplasmic reticulum] + NADPH [endoplasmic reticulum] + O2 [endoplasmic reticulum] + 2.94256e-06 prot_P08684 [peroxisome] => 5beta-cholestane-3alpha,7alpha,12alpha,25,27-pentol [endoplasmic reticulum] + H2O [endoplasmic reticulum] + NADP+ [endoplasmic reticulum] | several | - | - | -
(No1) | cholate [endoplasmic reticulum] + H2O [endoplasmic reticulum] + NADP+ [endoplasmic reticulum] + 7.14082e-07 prot_P22680 [peroxisome] => 3alpha,12alpha-dihydroxy-5beta-cholanate [endoplasmic reticulum] + H+ [endoplasmic reticulum] + NADPH [endoplasmic reticulum] + O2 [endoplasmic reticulum] | several | - | - | -
(No1) | H+ [endoplasmic reticulum] + lithocholate [endoplasmic reticulum] + NADPH [endoplasmic reticulum] + O2 [endoplasmic reticulum] + 3.84734e-08 prot_Q9UNU6 [peroxisome] => 3alpha,12alpha-dihydroxy-5beta-cholanate [endoplasmic reticulum] + H2O [endoplasmic reticulum] + NADP+ [endoplasmic reticulum] | several | - | - | -
(No1) | type I H glycolipid [Golgi apparatus] + UDP-N-acetyl-D-galactosamine [Golgi apparatus] + 3.80518e-05 prot_P16442 [peroxisome] => type I A glycolipid [Golgi apparatus] + UDP [Golgi apparatus] | several | - | - | -
(No1) | acgalfuc12gal14acglcgalgluside heparan sulfate [Golgi apparatus] + UDP-galactose [Golgi apparatus] + 5.46162e-08 prot_Q9Y2A9 [peroxisome] => galacgalfuc12gal14acglcgalgluside heparan sulfate [Golgi apparatus] + UDP [Golgi apparatus] | several | - | - | -
(No1) | GDP-L-fucose [Golgi apparatus] + type II H glycolipid [Golgi apparatus] + 0.0396825 prot_Q9Y231 [peroxisome] => GDP [Golgi apparatus] + glycolipid [Golgi apparatus] | several | - | - | -
(No1) | acgalfucgalacglcgal14acglcgalgluside heparan sulfate [Golgi apparatus] + UDP-galactose [Golgi apparatus] + 5.46162e-08 prot_Q9Y2A9 [peroxisome] => galacgalfucgalacglcgal14acglcgalgluside heparan sulfate [Golgi apparatus] + UDP [Golgi apparatus] | several | - | - | -
(No1) | nLc6Cer [Golgi apparatus] + UDP-N-acetylglucosamine [Golgi apparatus] + 0.000298686 prot_Q9NY97 [peroxisome] => nLc7Cer [Golgi apparatus] + UDP [Golgi apparatus] | several | - | - | -
(No1) | nLc7Cer [Golgi apparatus] + UDP-galactose [Golgi apparatus] + 5.46162e-08 prot_Q9Y2A9 [peroxisome] => nLc8Cer [Golgi apparatus] + UDP [Golgi apparatus] | several | - | - | -
(No1) | GDP-L-fucose [Golgi apparatus] + nLc8Cer [Golgi apparatus] + 0.0396825 prot_Q9Y231 [peroxisome] => fucgalacglc13galacglcgal14acglcgalgluside heparan sulfate [Golgi apparatus] + GDP [Golgi apparatus] | several | - | - | -
(No1) | fucgalacglc13galacglcgal14acglcgalgluside heparan sulfate [Golgi apparatus] + GDP-L-fucose [Golgi apparatus] + 0.0396825 prot_Q9Y231 [peroxisome] => fucfucgalacglc13galacglcgal14acglcgalgluside heparan sulfate [Golgi apparatus] + GDP [Golgi apparatus] | several | - | - | -
(No1) | fucfucgalacglc13galacglcgal14acglcgalgluside heparan sulfate [Golgi apparatus] + GDP-L-fucose [Golgi apparatus] + 0.0396825 prot_Q9Y231 [peroxisome] => fucfucfucgalacglc13galacglcgal14acglcgalgluside heparan sulfate [Golgi apparatus] + GDP [Golgi apparatus] | several | - | - | -
(No1) | nLc6Cer [Golgi apparatus] + UDP-N-acetylglucosamine [Golgi apparatus] + 0.000298686 prot_Q8N0V5 [peroxisome] => G00077 [Golgi apparatus] + UDP [Golgi apparatus] | several | - | - | -
(No1) | G00077 [Golgi apparatus] + UDP-galactose [Golgi apparatus] + 5.46162e-08 prot_Q9Y2A9 [peroxisome] => iso-nLc8Cer [cytosol] + UDP [Golgi apparatus] | several | - | - | -
(No1) | acngalacglcgalgluside heparan sulfate [Golgi apparatus] + GDP-L-fucose [Golgi apparatus] + 8.0914e-06 prot_P21217 [peroxisome] => GDP [Golgi apparatus] + IV3Neu5Ac,III4Fuc-Lc4Cer [Golgi apparatus] | several | - | - | -
(No1) | GDP-L-fucose [Golgi apparatus] + VI2Fuc-nLc6 [Golgi apparatus] + 0.0396825 prot_Q9Y231 [peroxisome] => fucfucgalacglcgal14acglcgalgluside heparan sulfate [Golgi apparatus] + GDP [Golgi apparatus] | several | - | - | -
(No1) | fucfucgalacglcgal14acglcgalgluside heparan sulfate [Golgi apparatus] + GDP-L-fucose [Golgi apparatus] + 0.0396825 prot_Q9Y231 [peroxisome] => fucfucfucgalacglcgal14acglcgalgluside heparan sulfate [Golgi apparatus] + GDP [Golgi apparatus] | several | - | - | -
(No1) | GDP-L-fucose [Golgi apparatus] + nLc6Cer [Golgi apparatus] + 0.0396825 prot_Q9Y231 [peroxisome] => GDP [Golgi apparatus] + V3Fuc-nLc6Cer [Golgi apparatus] | several | - | - | -
(No1) | GDP-L-fucose [Golgi apparatus] + V3Fuc-nLc6Cer [Golgi apparatus] + 0.0396825 prot_Q9Y231 [peroxisome] => fucfuc132galacglcgal14acglcgalgluside heparan sulfate [Golgi apparatus] + GDP [Golgi apparatus] | several | - | - | -
(No1) | GDP-L-fucose [Golgi apparatus] + nLc6Cer [Golgi apparatus] + 0.0396825 prot_Q9Y231 [peroxisome] => GDP [Golgi apparatus] + III3Fuc-nLc6Cer [Golgi apparatus] | several | - | - | -
(No1) | CMP-N-acetylneuraminate [Golgi apparatus] + nLc6Cer [Golgi apparatus] + 3.91236e-06 prot_Q9Y274 [peroxisome] => CMP [Golgi apparatus] + VI3NeuAc-nLc6Cer [Golgi apparatus] | several | - | - | -
(No1) | ATP [cytosol] + deamido-NAD [cytosol] + glutamine [cytosol] + H2O [cytosol] + 9.57854e-05 prot_Q6IA69 [peroxisome] => AMP [cytosol] + glutamate [cytosol] + NAD+ [cytosol] + PPi [cytosol] | several | - | - | -
(No1) | ATP [cytosol] + deamido-NAD [cytosol] + NH3 [cytosol] + 9.57854e-05 prot_Q6IA69 [peroxisome] => AMP [cytosol] + NAD+ [cytosol] + PPi [cytosol] | several | - | - | -
(No1) | H2O [cytosol] + NAD+ [cytosol] + 1.66334 prot_Q9BQG2 [peroxisome] => AMP [cytosol] + H+ [cytosol] + nicotinamide D-ribonucleotide [cytosol] | several | - | - | -
(No1) | H+ [cytosol] + NADH [mitochondria] + NADP+ [mitochondria] + 3.39997e-06 prot_Q13423 [peroxisome] => H+ [mitochondria] + NAD+ [mitochondria] + NADPH [mitochondria] | several | - | - | -
(No1) | nicotinate D-ribonucleoside [cytosol] + Pi [cytosol] + 9.92063e-09 prot_P00491 [peroxisome] => H+ [cytosol] + nicotinate [cytosol] + ribose-1-phosphate [cytosol] | several | - | - | -
(No1) | ATP [nucleus] + H+ [nucleus] + nicotinamide D-ribonucleotide [nucleus] + 7.50751e-07 prot_Q9HAN9 [peroxisome] => NAD+ [nucleus] + PPi [nucleus] | several | - | - | -
(No1) | apo-[ACP] [cytosol] + CoA [cytosol] + 9.92063e-05 prot_Q9NRN7 [peroxisome] => [ACP] [cytosol] + PAP [cytosol] | several | - | - | -
(No1) | (R)-4-phosphopantothenoyl-cysteine [mitochondria] + 9.57854e-05 prot_Q96CD2 [peroxisome] => CO2 [mitochondria] + phosphopantetheine [mitochondria] | several | - | - | -
(No1) | ATP [mitochondria] + phosphopantetheine [mitochondria] + 0.00414594 prot_Q13057 [peroxisome] => dephospho-CoA [mitochondria] + PPi [mitochondria] | several | - | - | -
(No1) | ATP [mitochondria] + dephospho-CoA [mitochondria] + 0.00414594 prot_Q13057 [peroxisome] => ADP [mitochondria] + CoA [mitochondria] | several | - | - | -
(No1) | CoA [lysosome] + H2O [lysosome] + 6.79995e-09 prot_P11117 [peroxisome] => dephospho-CoA [lysosome] + Pi [lysosome] | several | - | - | -
(No1) | inositol-1-phosphate [cytosol] + 2.89352e-05 prot_Q9NPH2 [peroxisome] => glucose-6-phosphate [cytosol] | several | - | - | -